A KEGG organism pathway
Organism: Bacillus velezensis UCMB5036 (Prokaryotes > Bacteria > Bacilli > Bacillus)
Projected from a reference pathway through KEGG orthologs, so not all of it need apply to this organism.

## Reaction sequence 1
1. L-Aspartate => 4-Phospho-L-aspartate. ATP + L-Aspartate <=> ADP + 4-Phospho-L-aspartate (R00480, EC 2.7.2.4). Catalysed by aspartate kinase: yclM (BAM5036_0362), lysC (BAM5036_2494), dapG (BAM5036_1597).
2. 4-Phospho-L-aspartate => L-Aspartate 4-semialdehyde. L-Aspartate 4-semialdehyde + Orthophosphate + NADP+ <=> 4-Phospho-L-aspartate + NADPH + H+ (R02291, EC 1.2.1.11). Catalysed by aspartate-semialdehyde dehydrogenase: asd (BAM5036_1596).
3. L-Aspartate 4-semialdehyde => (2S,4S)-4-Hydroxy-2,3,4,5-tetrahydrodipicolinate. L-Aspartate 4-semialdehyde + Pyruvate <=> (2S,4S)-4-Hydroxy-2,3,4,5-tetrahydrodipicolinate + H2O (R10147, EC 4.3.3.7). Catalysed by 4-hydroxy-tetrahydrodipicolinate synthase: dapA (BAM5036_0495), dapA (BAM5036_1598).
4. (2S,4S)-4-Hydroxy-2,3,4,5-tetrahydrodipicolinate => 2,3,4,5-Tetrahydrodipicolinate. 2,3,4,5-Tetrahydrodipicolinate + NAD+ + H2O <=> (2S,4S)-4-Hydroxy-2,3,4,5-tetrahydrodipicolinate + NADH + H+ (R04198, EC 1.17.1.8). Catalysed by 4-hydroxy-tetrahydrodipicolinate reductase: dapB (BAM5036_1991). Alternatively: 2,3,4,5-Tetrahydrodipicolinate + NADP+ + H2O <=> (2S,4S)-4-Hydroxy-2,3,4,5-tetrahydrodipicolinate + NADPH + H+ (R04199, EC 1.17.1.8). Catalysed by 4-hydroxy-tetrahydrodipicolinate reductase: dapB.
5. 2,3,4,5-Tetrahydrodipicolinate => N-Acetyl-L-2-amino-6-oxopimelate. 2,3,4,5-Tetrahydrodipicolinate + Acetyl-CoA + H2O <=> N-Acetyl-L-2-amino-6-oxopimelate + CoA (R04364, EC 2.3.1.89). Catalysed by tetrahydrodipicolinate N-acetyltransferase: dapH (BAM5036_1333).
6. N-Acetyl-L-2-amino-6-oxopimelate => N6-Acetyl-LL-2,6-diaminoheptanedioate. N6-Acetyl-LL-2,6-diaminoheptanedioate + 2-Oxoglutarate <=> N-Acetyl-L-2-amino-6-oxopimelate + L-Glutamate (R04467, EC 2.6.1.-). Catalysed by aminotransferase: dapX (BAM5036_1315).
7. N6-Acetyl-LL-2,6-diaminoheptanedioate <=> LL-2,6-Diaminoheptanedioate. N6-Acetyl-LL-2,6-diaminoheptanedioate + H2O <=> Acetate + LL-2,6-Diaminoheptanedioate (R02733, EC 3.5.1.47). Catalysed by N-acetyldiaminopimelate deacetylase: dapL (BAM5036_1334).
8. LL-2,6-Diaminoheptanedioate <=> meso-2,6-Diaminoheptanedioate (R02735, EC 5.1.1.7). Catalysed by diaminopimelate epimerase: dapF (BAM5036_2843).
9. meso-2,6-Diaminoheptanedioate => L-Lysine. meso-2,6-Diaminoheptanedioate <=> L-Lysine + CO2 (R00451, EC 4.1.1.20). Catalysed by diaminopimelate decarboxylase: lysA (BAM5036_2074).

## Reaction sequence 2 (genes listed for only part of it)
1. L-Aspartate => 4-Phospho-L-aspartate. Reaction R00480 (yclM, lysC, dapG), as in step 1 of reaction sequence 1.
2. 4-Phospho-L-aspartate => L-Aspartate 4-semialdehyde. Reaction R02291 (asd), as in step 2 of reaction sequence 1.
3. L-Aspartate 4-semialdehyde => (2S,4S)-4-Hydroxy-2,3,4,5-tetrahydrodipicolinate. Reaction R10147 (dapA), as in step 3 of reaction sequence 1.
4. (2S,4S)-4-Hydroxy-2,3,4,5-tetrahydrodipicolinate => 2,3,4,5-Tetrahydrodipicolinate. Reaction R04198 (dapB), as in step 4 of reaction sequence 1. Alternatively: Reaction R04199 (dapB), as in step 4 of reaction sequence 1.
5. 2,3,4,5-Tetrahydrodipicolinate => N-Succinyl-2-L-amino-6-oxoheptanedioate. Reaction R04365. No gene is listed for this step.
6. N-Succinyl-2-L-amino-6-oxoheptanedioate <=> N-Succinyl-LL-2,6-diaminoheptanedioate. N-Succinyl-LL-2,6-diaminoheptanedioate + 2-Oxoglutarate <=> N-Succinyl-2-L-amino-6-oxoheptanedioate + L-Glutamate (R04475, EC 2.6.1.17). Catalysed by acetylornithine/N-succinyldiaminopimelate aminotransferase: argD (BAM5036_1022).
7. N-Succinyl-LL-2,6-diaminoheptanedioate => LL-2,6-Diaminoheptanedioate. N-Succinyl-LL-2,6-diaminoheptanedioate + H2O <=> Succinate + LL-2,6-Diaminoheptanedioate (R02734, EC 3.5.1.18). Catalysed by succinyl-diaminopimelate desuccinylase: ytjP (BAM5036_2646).
8. LL-2,6-Diaminoheptanedioate <=> meso-2,6-Diaminoheptanedioate. Reaction R02735 (dapF), as in step 8 of reaction sequence 1.
9. meso-2,6-Diaminoheptanedioate => L-Lysine. Reaction R00451 (lysA), as in step 9 of reaction sequence 1.

## Further reactions
  2-Oxoadipate <=> L-2-Aminoadipate. L-2-Aminoadipate + 2-Oxoglutarate <=> 2-Oxoadipate + L-Glutamate (R01939, EC 2.6.1.39). Catalysed by 2-aminoadipate transaminase: lysN (BAM5036_3063).
  meso-2,6-Diaminoheptanedioate => UDP-N-acetylmuramoyl-L-alanyl-gamma-D-glutamyl-meso-2,6-diaminopimelate. ATP + UDP-N-acetylmuramoyl-L-alanyl-D-glutamate + meso-2,6-Diaminoheptanedioate <=> ADP + Orthophosphate + UDP-N-acetylmuramoyl-L-alanyl-gamma-D-glutamyl-meso-2,6-diaminopimelate (R02788, EC 6.3.2.13). Catalysed by UDP-N-acetylmuramoyl-L-alanyl-D-glutamate--2,6-diaminopimelate ligase: murE (BAM5036_1440).
  UDP-N-acetylmuramoyl-L-alanyl-gamma-D-glutamyl-meso-2,6-diaminopimelate => UDP-N-acetylmuramoyl-L-alanyl-D-glutamyl-6-carboxy-L-lysyl-D-alanyl-D-alanine. ATP + UDP-N-acetylmuramoyl-L-alanyl-gamma-D-glutamyl-meso-2,6-diaminopimelate + D-Alanyl-D-alanine <=> ADP + Orthophosphate + UDP-N-acetylmuramoyl-L-alanyl-D-glutamyl-6-carboxy-L-lysyl-D-alanyl-D-alanine (R04617, EC 6.3.2.10). Catalysed by UDP-N-acetylmuramoyl-tripeptide--D-alanyl-D-alanine ligase: murF (BAM5036_0445).
  L-Homoserine <=> L-Aspartate 4-semialdehyde. L-Homoserine + NAD+ <=> L-Aspartate 4-semialdehyde + NADH + H+ (R01773, EC 1.1.1.3). Catalysed by homoserine dehydrogenase: hom (BAM5036_2852).
  L-Homoserine <=> L-Aspartate 4-semialdehyde. L-Homoserine + NADP+ <=> L-Aspartate 4-semialdehyde + NADPH + H+ (R01775, EC 1.1.1.3). Catalysed by homoserine dehydrogenase: hom.

Name of this pathway: Lysine biosynthesis - Bacillus velezensis UCMB5036
KEGG pathway baml00300
Class: Metabolism > Amino acid metabolism

## Modules complete in this genome
  Lysine biosynthesis, acetyl-DAP pathway, aspartate => lysine (M00525)
